SRR9220797.asm1 (Gibbons-Lab/2021_microbiome_course_data): Redox Metabolism
Organism: an organism or community that the file does not name
4 reactions and 5 genes.
The model file names no subsystems; reactions are grouped by the subsystem or pathway that their identifiers have in BiGG, VMH, KEGG or MetaCyc, so a group may be only a fragment of its pathway.

reaction | equation | compartment | EC | gene rule | PMID
Aldehyde dehydrogenase  formaldehyde  NAD | Formaldehyde + H2O + NAD+ -> Formate + 2 H+ + NADH | cytosol | 1.2.1.46 | k141_21_153 or k141_28_155 | -
Formyl coa hydrolase | Formyl-CoA(4-) + H2O -> CoA + Formate + H+ | cytosol | 3.1.2.10 | k141_28_259 | -
CMCBTFL | Carboxymycobactin T (R=8 carbon, final carbon is carboxyl group) [cytosol] + Iron (Fe3+) [extracellular space] -> Iron(III) chelated carboxymycobactin T (R=8 carbon, final carbon is carboxyl group) [cytosol] | several | - | k141_0_52 and k141_25_84 | -
CMCBTFU | Iron(III) chelated carboxymycobactin T (R=8 carbon, final carbon is carboxyl group) -> Carboxymycobactin T (R=8 carbon, final carbon is carboxyl group) + Iron (Fe3+) + H+ | cytosol | - | k141_0_52 and k141_25_84 | -

Genes: k141_21_153, k141_28_155, k141_0_52, k141_25_84, k141_28_259